Carbon metabolism - Epinephelus lanceolatus (giant grouper)
KEGG pathway ely01200
Organism: Epinephelus lanceolatus (giant grouper) (Eukaryotes > Animals > Fishes > other Teleostei)
Derived from the reference map by orthology, which does not show that the pathway is active here.
Class: Pathway map

Carbon metabolism is the most basic aspect of life. This map presents an overall view of central carbon metabolism, where the number of carbons is shown for each compound denoted by a circle, excluding a cofactor (CoA, CoM, THF, or THMPT) that is replaced by an asterisk. The map contains carbon utilization pathways of glycolysis (map00010), pentose phosphate pathway (map00030), and citrate cycle (map00020), and six known carbon fixation pathways (map00710 and map00720) as well as some pathways of methane metabolism (map00680). The six carbon fixation pathways are: (1) reductive pentose phosphate cycle (Calvin cycle) in plants and cyanobacteria that perform oxygenic photosynthesis, (2) reductive citrate cycle in photosynthetic green sulfur bacteria and some chemolithoautotrophs, (3) 3-hydroxypropionate bi-cycle in photosynthetic green nonsulfur bacteria, two variants of 4-hydroxybutyrate pathways in Crenarchaeota called (4) hydroxypropionate-hydroxybutyrate cycle and (5) dicarboxylate-hydroxybutyrate cycle, and (6) reductive acetyl-CoA pathway in methanogenic bacteria.

[Glycolysis (Embden-Meyerhof pathway), glucose => pyruvate (module M00001, complete in this genome)]
1) alpha-D-Glucose => alpha-D-Glucose 6-phosphate. ATP + alpha-D-Glucose <=> ADP + alpha-D-Glucose 6-phosphate (R01786, EC 2.7.1.1, 2.7.1.2). Catalysed by hexokinase: hk2 (117252666), 117255022, hk1 (117255034), 117255306, 117272382; glucokinase: gck (117252119). Alternatively: alpha-D-Glucose + ADP <=> alpha-D-Glucose 6-phosphate + AMP (R09085, EC 2.7.1.147). Catalysed by ADP-dependent glucokinase: adpgk2 (117260620), adpgk (117262464).
2) alpha-D-Glucose 6-phosphate <=> D-Fructose 6-phosphate (R13199, EC 5.3.1.9). Catalysed by glucose-6-phosphate isomerase: gpib (117257005), gpia (117262493).
3) D-Fructose 6-phosphate => D-Fructose 1,6-bisphosphate. ATP + D-Fructose 6-phosphate <=> ADP + D-Fructose 1,6-bisphosphate (R00756, EC 2.7.1.11). Catalysed by 6-phosphofructokinase 1: pfkla (117251479), pfkmb (117256183), pfkma (117258665), pfkpa (117264372), 117272085.
4) D-Fructose 1,6-bisphosphate <=> Glycerone phosphate + D-Glyceraldehyde 3-phosphate (R01068, EC 4.1.2.13). Catalysed by fructose-bisphosphate aldolase, class I: aldoab (117247652), 117250384, aldoca (117259104), aldob (117261505), aldocb (117268214), 117268228.
5) Glycerone phosphate <=> D-Glyceraldehyde 3-phosphate. D-Glyceraldehyde 3-phosphate <=> Glycerone phosphate (R01015, EC 5.3.1.1). Catalysed by triosephosphate isomerase (TIM): tpi1a (117263108), tpi1b (117266284).
6) D-Glyceraldehyde 3-phosphate <=> 3-Phospho-D-glyceroyl phosphate. D-Glyceraldehyde 3-phosphate + Orthophosphate + NAD+ <=> 3-Phospho-D-glyceroyl phosphate + NADH + H+ (R01061, EC 1.2.1.12). Catalysed by glyceraldehyde 3-phosphate dehydrogenase (phosphorylating): 117263871, gapdh (117266102).
7) 3-Phospho-D-glyceroyl phosphate <=> 3-Phospho-D-glycerate. ATP + 3-Phospho-D-glycerate <=> ADP + 3-Phospho-D-glyceroyl phosphate (R01512, EC 2.7.2.3). Catalysed by phosphoglycerate kinase: pgk1 (117271006).
8) 3-Phospho-D-glycerate <=> 2-Phospho-D-glycerate. 2-Phospho-D-glycerate <=> 3-Phospho-D-glycerate (R01518, EC 5.4.2.11). Catalysed by 2,3-bisphosphoglycerate-dependent phosphoglycerate mutase: 117248825, pgam1b (117255391), pgam2 (117269329).
9) 2-Phospho-D-glycerate <=> Phosphoenolpyruvate. 2-Phospho-D-glycerate <=> Phosphoenolpyruvate + H2O (R00658, EC 4.2.1.11). Catalysed by enolase 1/2/3: eno3 (117245878), eno1b (117257449), eno1a (117258482), 117263891, 117266484; enolase 4: eno4 (117258083).
10) Phosphoenolpyruvate => Pyruvate. ATP + Pyruvate <=> ADP + Phosphoenolpyruvate (R00200, EC 2.7.1.40). Catalysed by pyruvate kinase: pkma (117251218), pkmb (117262729), pklr (117266461).

[Citrate cycle (TCA cycle, Krebs cycle) (module M00009, complete in this genome)]
1) Acetyl-CoA + Oxaloacetate <=> Citrate. Citrate + CoA <=> Acetyl-CoA + H2O + Oxaloacetate (R00351, EC 2.3.3.1). Catalysed by citrate synthase: cs (117258463).
2) Citrate => Isocitrate. Citrate <=> cis-Aconitate + H2O (R01325, EC 4.2.1.3). Catalysed by aconitate hydratase: aco1 (117246074), aco2 (117247271), 117268396. Then: Isocitrate <=> cis-Aconitate + H2O (R01900, EC 4.2.1.3). Catalysed by aconitate hydratase: aco1, aco2, 117268396. Alternatively: Citrate <=> Isocitrate (R01324, EC 4.2.1.3). Catalysed by aconitate hydratase: aco1, aco2, 117268396.
3) Isocitrate => 2-Oxoglutarate. Isocitrate + NADP+ <=> Oxalosuccinate + NADPH + H+ (R01899, EC 1.1.1.42). Catalysed by isocitrate dehydrogenase: idh1 (117251837), 117257268, idh2 (117262710). Then: Oxalosuccinate <=> 2-Oxoglutarate + CO2 (R00268, EC 1.1.1.42). Catalysed by isocitrate dehydrogenase: idh1, 117257268, idh2. Alternatively: Isocitrate + NADP+ <=> 2-Oxoglutarate + CO2 + NADPH + H+ (R00267, EC 1.1.1.42). Catalysed by isocitrate dehydrogenase: idh1, 117257268, idh2. Alternatively: Isocitrate + NAD+ <=> 2-Oxoglutarate + CO2 + NADH + H+ (R00709, EC 1.1.1.41). Catalysed by isocitrate dehydrogenase (NAD+): 117252895, idh3b (117257154), 117257953, idh3g (117258757), idh3a (117262246).
4) 2-Oxoglutarate + Enzyme N6-(lipoyl)lysine => [Dihydrolipoyllysine-residue succinyltransferase] S-succinyldihydrolipoyllysine. 2-Oxoglutarate + Thiamin diphosphate <=> 3-Carboxy-1-hydroxypropyl-ThPP + CO2 (R00621, EC 1.2.4.2). Catalysed by 2-oxoglutarate dehydrogenase E1 component: ogdhl (117248615), ogdha (117252938), ogdhb (117269719). Then: 3-Carboxy-1-hydroxypropyl-ThPP + Enzyme N6-(lipoyl)lysine <=> [Dihydrolipoyllysine-residue succinyltransferase] S-succinyldihydrolipoyllysine + Thiamin diphosphate (R03316, EC 1.2.4.2). Catalysed by 2-oxoglutarate dehydrogenase E1 component: ogdhl, ogdha, ogdhb. Alternatively: 2-Oxoglutarate + Enzyme N6-(lipoyl)lysine <=> [Dihydrolipoyllysine-residue succinyltransferase] S-succinyldihydrolipoyllysine + CO2 (R01700, EC 1.2.4.2). Catalysed by 2-oxoglutarate dehydrogenase E1 component: ogdhl, ogdha, ogdhb.
5) [Dihydrolipoyllysine-residue succinyltransferase] S-succinyldihydrolipoyllysine => Succinyl-CoA + Enzyme N6-(dihydrolipoyl)lysine. Succinyl-CoA + Enzyme N6-(dihydrolipoyl)lysine <=> CoA + [Dihydrolipoyllysine-residue succinyltransferase] S-succinyldihydrolipoyllysine (R02570, EC 2.3.1.61). Catalysed by 2-oxoglutarate dehydrogenase E2 component (dihydrolipoamide succinyltransferase): dlst (117267103), 117270722.
6) Enzyme N6-(dihydrolipoyl)lysine => Enzyme N6-(lipoyl)lysine. Enzyme N6-(dihydrolipoyl)lysine + NAD+ <=> Enzyme N6-(lipoyl)lysine + NADH + H+ (R07618, EC 1.8.1.4). Catalysed by dihydrolipoyl dehydrogenase: dld (117261993).
7) Succinyl-CoA <=> Succinate. GTP + Succinate + CoA <=> GDP + Orthophosphate + Succinyl-CoA (R00432, EC 6.2.1.4). Catalysed by succinyl-CoA synthetase alpha subunit: suclg1 (117255991); succinyl-CoA synthetase beta subunit: sucla2 (117251303), suclg2 (117257197). Alternatively: ITP + Succinate + CoA <=> IDP + Orthophosphate + Succinyl-CoA (R00727, EC 6.2.1.4). Catalysed by succinyl-CoA synthetase alpha subunit: suclg1; succinyl-CoA synthetase beta subunit: sucla2, suclg2.
8) Succinate <=> Fumarate. Quinone + Succinate <=> Hydroquinone + Fumarate (R02164, EC 1.3.5.1). Catalysed by succinate dehydrogenase (ubiquinone) flavoprotein subunit: sdha (117265474); succinate dehydrogenase (ubiquinone) iron-sulfur subunit: 117256953, sdhb (117257318), 117257822; succinate dehydrogenase (ubiquinone) cytochrome b560 subunit: sdhc (117271655); succinate dehydrogenase (ubiquinone) membrane anchor subunit: sdhdb (117260130).
9) Fumarate <=> (S)-Malate. (S)-Malate <=> Fumarate + H2O (R01082, EC 4.2.1.2). Catalysed by fumarate hydratase, class II: fh (117254021).
10) (S)-Malate <=> Oxaloacetate. (S)-Malate + NAD+ <=> Oxaloacetate + NADH + H+ (R00342, EC 1.1.1.37). Catalysed by malate dehydrogenase: mdh1ab (117248727), 117255683; malate dehydrogenase: mdh2 (117265908).

[Pentose phosphate pathway, oxidative phase, glucose-6P => ribulose-5P (module M00006, complete in this genome)]
1) beta-D-Glucose 6-phosphate => D-Glucono-1,5-lactone 6-phosphate. beta-D-Glucose 6-phosphate + NADP+ <=> D-Glucono-1,5-lactone 6-phosphate + NADPH + H+ (R02736, EC 1.1.1.363, 1.1.1.49). Catalysed by glucose-6-phosphate 1-dehydrogenase: 117258525, g6pd (117258731); hexose-6-phosphate dehydrogenase: h6pd (117257356). Alternatively: beta-D-Glucose 6-phosphate + NAD+ <=> D-Glucono-1,5-lactone 6-phosphate + NADH + H+ (R10907, EC 1.1.1.363). Catalysed by glucose-6-phosphate 1-dehydrogenase: 117258525, g6pd.
2) D-Glucono-1,5-lactone 6-phosphate => 6-Phospho-D-gluconate. D-Glucono-1,5-lactone 6-phosphate + H2O <=> 6-Phospho-D-gluconate (R02035, EC 3.1.1.31). Catalysed by 6-phosphogluconolactonase: pgls (117268451); hexose-6-phosphate dehydrogenase: h6pd.
3) 6-Phospho-D-gluconate => D-Ribulose 5-phosphate. 6-Phospho-D-gluconate + NADP+ <=> D-Ribulose 5-phosphate + CO2 + NADPH + H+ (R01528, EC 1.1.1.44). Catalysed by 6-phosphogluconate dehydrogenase: pgd (117258190). Alternatively: 6-Phospho-D-gluconate + NAD+ <=> D-Ribulose 5-phosphate + CO2 + NADH + H+ (R10221, EC 1.1.1.343). Catalysed by 6-phosphogluconate dehydrogenase: pgd.

[Glycine cleavage system (module M00621, complete in this genome)]
1) Glycine + Lipoylprotein <=> [Protein]-S8-aminomethyldihydrolipoyllysine + CO2 (R03425, EC 1.4.4.2). Catalysed by glycine cleavage system P protein (glycine dehydrogenase): gldc (117252906).
2) [Protein]-S8-aminomethyldihydrolipoyllysine + Tetrahydrofolate <=> Dihydrolipoylprotein + 5,10-Methylenetetrahydrofolate + Ammonia (R04125, EC 2.1.2.10). Catalysed by glycine cleavage system T protein (aminomethyltransferase): amt (117257720).
3) Dihydrolipoylprotein => Lipoylprotein. Dihydrolipoylprotein + NAD+ <=> Lipoylprotein + NADH + H+ (R03815, EC 1.8.1.4). Catalysed by dihydrolipoyl dehydrogenase: dld.
4) From the substrate of step 2: Glycine + Tetrahydrofolate => Ammonia + 5,10-Methylenetetrahydrofolate. Glycine + Tetrahydrofolate + NAD+ <=> 5,10-Methylenetetrahydrofolate + Ammonia + CO2 + NADH + H+ (R01221, EC 1.4.1.27). Catalysed by glycine cleavage system P protein (glycine dehydrogenase): gldc; dihydrolipoyl dehydrogenase: dld; glycine cleavage system T protein (aminomethyltransferase): amt; glycine cleavage system H protein: gcshb (117251535), 117262136.

[Serine biosynthesis, glycerate-3P => serine (module M00020, complete in this genome)]
1) 3-Phospho-D-glycerate => 3-Phosphonooxypyruvate. 3-Phospho-D-glycerate + NAD+ <=> 3-Phosphonooxypyruvate + NADH + H+ (R01513, EC 1.1.1.95). Catalysed by D-3-phosphoglycerate dehydrogenase / 2-oxoglutarate reductase: phgdh (117248921).
2) 3-Phosphonooxypyruvate => O-Phospho-L-serine. O-Phospho-L-serine + 2-Oxoglutarate <=> 3-Phosphonooxypyruvate + L-Glutamate (R04173, EC 2.6.1.52). Catalysed by phosphoserine aminotransferase: psat1 (117252251).
3) O-Phospho-L-serine => L-Serine. O-Phospho-L-serine + H2O <=> L-Serine + Orthophosphate (R00582, EC 3.1.3.3). Catalysed by phosphoserine phosphatase: psph (117259785).

[Pentose phosphate pathway, non-oxidative phase, fructose-6P => ribose-5P (module M00007, complete in this genome)]
1) D-Fructose 6-phosphate + D-Glyceraldehyde 3-phosphate <=> D-Erythrose 4-phosphate + D-Xylulose 5-phosphate. Reaction R01067. No gene is listed for this step.
2) D-Erythrose 4-phosphate + D-Fructose 6-phosphate <=> Sedoheptulose 7-phosphate + D-Glyceraldehyde 3-phosphate. Sedoheptulose 7-phosphate + D-Glyceraldehyde 3-phosphate <=> D-Erythrose 4-phosphate + D-Fructose 6-phosphate (R08575, EC 2.2.1.2). Catalysed by transaldolase: taldo1 (117252777).
3) Sedoheptulose 7-phosphate + D-Glyceraldehyde 3-phosphate <=> D-Ribose 5-phosphate + D-Xylulose 5-phosphate. Reaction R01641. No gene is listed for this step.
4) D-Xylulose 5-phosphate <=> D-Ribulose 5-phosphate. D-Ribulose 5-phosphate <=> D-Xylulose 5-phosphate (R01529, EC 5.1.3.1). Catalysed by ribulose-phosphate 3-epimerase: rpe (117249352).
5) D-Ribulose 5-phosphate <=> D-Ribose 5-phosphate. D-Ribose 5-phosphate <=> D-Ribulose 5-phosphate (R01056, EC 5.3.1.6). Catalysed by ribose 5-phosphate isomerase A: rpia (117267236).

[Propanoyl-CoA metabolism, propanoyl-CoA => succinyl-CoA (module M00741, complete in this genome)]
1) Propanoyl-CoA => (S)-Methylmalonyl-CoA. ATP + Propanoyl-CoA + HCO3- <=> ADP + Orthophosphate + (S)-Methylmalonyl-CoA (R01859, EC 6.4.1.3). Catalysed by propionyl-CoA carboxylase alpha subunit: pcca (117248611); propionyl-CoA carboxylase beta subunit: pccb (117247854).
2) (S)-Methylmalonyl-CoA => (R)-Methylmalonyl-CoA. (R)-Methylmalonyl-CoA <=> (S)-Methylmalonyl-CoA (R02765, EC 5.1.99.1). Catalysed by methylmalonyl-CoA/ethylmalonyl-CoA epimerase: mcee (117260216).
3) (R)-Methylmalonyl-CoA <=> Succinyl-CoA (R00833, EC 5.4.99.2). Catalysed by methylmalonyl-CoA mutase: mmut (117270915).

[Reductive pentose phosphate cycle (Calvin cycle) (module M00165, partly present)]
1) CO2 + D-Ribulose 1,5-bisphosphate => 3-Phospho-D-glycerate. Reaction R00024. No gene is listed for this step.
2) 3-Phospho-D-glycerate <=> 3-Phospho-D-glyceroyl phosphate. Reaction R01512 (pgk1), as in step 7 of module M00001.
3) 3-Phospho-D-glyceroyl phosphate <=> D-Glyceraldehyde 3-phosphate. Reaction R01061 (117263871, gapdh), as in step 6 of module M00001.
4) D-Glyceraldehyde 3-phosphate <=> Glycerone phosphate. Reaction R01015 (tpi1a, tpi1b), as in step 5 of module M00001.
5) D-Glyceraldehyde 3-phosphate + Glycerone phosphate <=> D-Fructose 1,6-bisphosphate. Reaction R01068 (aldoab, 117250384, aldoca, aldob, aldocb, 117268228), as in step 4 of module M00001.
6) D-Fructose 1,6-bisphosphate => D-Fructose 6-phosphate. D-Fructose 1,6-bisphosphate + H2O <=> D-Fructose 6-phosphate + Orthophosphate (R00762, EC 3.1.3.11). Catalysed by fructose-1,6-bisphosphatase I: 117251881, fbp2 (117253221), fbp1b (117269207).
7) D-Fructose 6-phosphate + D-Glyceraldehyde 3-phosphate <=> D-Erythrose 4-phosphate + D-Xylulose 5-phosphate. Reaction R01067. No gene is listed for this step.
8) D-Erythrose 4-phosphate + Glycerone phosphate => Sedoheptulose 1,7-bisphosphate. Sedoheptulose 1,7-bisphosphate <=> Glycerone phosphate + D-Erythrose 4-phosphate (R01829, EC 4.1.2.13). Catalysed by fructose-bisphosphate aldolase, class I: aldoab, 117250384, aldoca, aldob, aldocb, 117268228.
9) From the product of step 7: D-Erythrose 4-phosphate + D-Fructose 6-phosphate <=> Sedoheptulose 7-phosphate + D-Glyceraldehyde 3-phosphate. Reaction R08575 (taldo1), as in step 2 of module M00007.
10) From the product of step 8: Sedoheptulose 1,7-bisphosphate => Sedoheptulose 7-phosphate. Reaction R01845. No gene is listed for this step.
11) Sedoheptulose 7-phosphate + D-Glyceraldehyde 3-phosphate <=> D-Ribose 5-phosphate + D-Xylulose 5-phosphate. Reaction R01641. No gene is listed for this step.
12) D-Ribose 5-phosphate <=> D-Ribulose 5-phosphate. Reaction R01056 (rpia), as in step 5 of module M00007.
13) From the product of step 11: D-Xylulose 5-phosphate <=> D-Ribulose 5-phosphate. Reaction R01529 (rpe), as in step 4 of module M00007.
14) D-Ribulose 5-phosphate => D-Ribulose 1,5-bisphosphate. Reaction R01523. No gene is listed for this step.

[Photorespiration (module M00532, partly present)]
1) D-Ribulose 1,5-bisphosphate => 2-Phosphoglycolate + 3-Phospho-D-glycerate. Reaction R03140. No gene is listed for this step.
2) 2-Phosphoglycolate => Glycolate. 2-Phosphoglycolate + H2O <=> Glycolate + Orthophosphate (R01334, EC 3.1.3.18). Catalysed by phosphoglycolate phosphatase: pgp (117247063), 117251519.
3) Glycolate + Oxygen <=> Glyoxylate + Hydrogen peroxide (R00475, EC 1.1.3.15). Catalysed by (S)-2-hydroxy-acid oxidase: hao2 (117251186), hao1 (117269032).
4) Hydrogen peroxide => Oxygen. 2 Hydrogen peroxide <=> Oxygen + 2 H2O (R00009, EC 1.11.1.6). Catalysed by catalase: cat (117262426).
5) From the product of step 3: Glyoxylate + L-Glutamate => 2-Oxoglutarate + Glycine. Glycine + 2-Oxoglutarate <=> Glyoxylate + L-Glutamate (R00372, EC 2.6.1.44). Catalysed by alanine-glyoxylate transaminase / (R)-3-amino-2-methylpropionate-pyruvate transaminase: 117269159, 117270074; alanine-glyoxylate transaminase / serine-glyoxylate transaminase / serine-pyruvate transaminase: agxta (117254138), agxtb (117264071).
Alternative to step 5: Glyoxylate => Glycine. L-Alanine + Glyoxylate <=> Pyruvate + Glycine (R00369, EC 2.6.1.44). Catalysed by alanine-glyoxylate transaminase / (R)-3-amino-2-methylpropionate-pyruvate transaminase: 117269159, 117270074; alanine-glyoxylate transaminase / serine-glyoxylate transaminase / serine-pyruvate transaminase: agxta, agxtb.
6) Glycine => L-Serine. 5,10-Methylenetetrahydrofolate + Glycine + H2O <=> Tetrahydrofolate + L-Serine (R00945, EC 2.1.2.1). Catalysed by glycine hydroxymethyltransferase: shmt2 (117256952), 117258581, shmt1 (117267917), shmt1 (117267919).
7) L-Serine + Glyoxylate <=> Hydroxypyruvate + Glycine (R00588, EC 2.6.1.45). Catalysed by alanine-glyoxylate transaminase / serine-glyoxylate transaminase / serine-pyruvate transaminase: agxta, agxtb.
8) Hydroxypyruvate => D-Glycerate. Reaction R01388 or R01392. No gene is listed for this step.
9) D-Glycerate => 3-Phospho-D-glycerate. Reaction R01514. No gene is listed for this step.
10) From the product of step 7: Glycine => Ammonia. Reaction R01221 (gldc, dld, amt, gcshb, 117262136), as in step 4 of module M00621.

[Malonate semialdehyde pathway, propanoyl-CoA => acetyl-CoA (module M00013, partly present)]
1) Propanoyl-CoA => Propenoyl-CoA. Electron-transferring flavoprotein + Propanoyl-CoA <=> Reduced electron-transferring flavoprotein + Propenoyl-CoA (R04432, EC 1.3.8.1). Catalysed by butyryl-CoA dehydrogenase: acads (117269235). Alternatively: Propanoyl-CoA + Oxygen <=> Propenoyl-CoA + Hydrogen peroxide (R12356, EC 1.3.3.6). Catalysed by acyl-CoA oxidase: acox3 (117245658), acox1 (117254839).
2) Propenoyl-CoA => 3-Hydroxypropionyl-CoA. 3-Hydroxypropionyl-CoA <=> Propenoyl-CoA + H2O (R03045, EC 4.2.1.17). Catalysed by enoyl-CoA hydratase: echs1 (117247973).
3) 3-Hydroxypropionyl-CoA => 3-Hydroxypropanoate. 3-Hydroxypropanoate + CoA <=> 3-Hydroxypropionyl-CoA + H2O (R03158, EC 3.1.2.4). Catalysed by 3-hydroxyisobutyryl-CoA hydrolase: hibch (117251329).
4) 3-Hydroxypropanoate => 3-Oxopropanoate. Reaction R01608. No gene is listed for this step.
5) 3-Oxopropanoate => Acetyl-CoA. 3-Oxopropanoate + CoA + NAD+ <=> Acetyl-CoA + CO2 + NADH + H+ (R00705, EC 1.2.1.18, 1.2.1.27). Catalysed by malonate-semialdehyde dehydrogenase (acetylating) / methylmalonate-semialdehyde dehydrogenase: aldh6a1 (117267095), 117271215. Alternatively: 3-Oxopropanoate + CoA + NADP+ <=> Acetyl-CoA + CO2 + NADPH + H+ (R00706, EC 1.2.1.18). Catalysed by malonate-semialdehyde dehydrogenase (acetylating) / methylmalonate-semialdehyde dehydrogenase: aldh6a1, 117271215.

[C4-dicarboxylic acid cycle, NAD - malic enzyme type (module M00171, partly present)]
1) Phosphoenolpyruvate => Oxaloacetate. Reaction R00345. No gene is listed for this step.
2) Oxaloacetate <=> L-Aspartate. L-Aspartate + 2-Oxoglutarate <=> Oxaloacetate + L-Glutamate (R00355, EC 2.6.1.1). Catalysed by aspartate aminotransferase, cytoplasmic: got1 (117248319), got1l1 (117251982), 117255221; aspartate aminotransferase, mitochondrial: got2b (117258533).
3) L-Aspartate <=> Oxaloacetate. Reaction R00355 (got1, got1l1, 117255221, got2b), as in step 2 of module M00171.
4) Oxaloacetate <=> (S)-Malate. Reaction R00342 (mdh1ab, 117255683, mdh2), as in step 10 of module M00009.
5) (S)-Malate <=> Pyruvate. (S)-Malate + NAD+ <=> Pyruvate + CO2 + NADH + H+ (R00214, EC 1.1.1.38). Catalysed by malate dehydrogenase (oxaloacetate-decarboxylating): me2 (117252951).
6) Pyruvate <=> L-Alanine. L-Alanine + 2-Oxoglutarate <=> Pyruvate + L-Glutamate (R00258, EC 2.6.1.2). Catalysed by alanine transaminase: gpt2 (117252916), 117253565, 117253721, si:ch211-217a12.1 (117264693), 117271816, gpt (117272152).
7) L-Alanine <=> Pyruvate. Reaction R00258 (gpt2, 117253565, 117253721, si:ch211-217a12.1, 117271816, gpt), as in step 6 of module M00171.
8) Pyruvate => Phosphoenolpyruvate. Reaction R00206. No gene is listed for this step.

[Further reactions]
Crotonoyl-CoA <=> (S)-3-Hydroxybutanoyl-CoA. (S)-3-Hydroxybutanoyl-CoA <=> Crotonoyl-CoA + H2O (R03026, EC 4.2.1.17). Catalysed by enoyl-CoA hydratase: echs1.
Acetoacetyl-CoA <=> Acetyl-CoA. 2 Acetyl-CoA <=> CoA + Acetoacetyl-CoA (R00238, EC 2.3.1.9). Catalysed by acetyl-CoA C-acetyltransferase: acat2 (117270848), acat1 (117272879).
(2S)-Ethylmalonyl-CoA <=> (2R)-Ethylmalonyl-CoA (R09979, EC 5.1.99.1). Catalysed by methylmalonyl-CoA/ethylmalonyl-CoA epimerase: mcee.
Pyruvate => Oxaloacetate. ATP + Pyruvate + HCO3- <=> ADP + Orthophosphate + Oxaloacetate (R00344, EC 6.4.1.1). Catalysed by pyruvate carboxylase: pcxb (117245654).
D-Glycerate => 2-Phospho-D-glycerate. D-Glycerate + ATP <=> 2-Phospho-D-glycerate + ADP (R08572, EC 2.7.1.165). Catalysed by glycerate 2-kinase: glyctk (117256582).
Acetate => Acetyl-CoA. ATP + Acetate + CoA <=> AMP + Diphosphate + Acetyl-CoA (R00235, EC 6.2.1.1). Catalysed by acetyl-CoA synthetase: acss1 (117248715), acss2 (117258180), 117270692, acss2l (117271899).
Glycerone => Glycerone phosphate. ATP + Glycerone <=> ADP + Glycerone phosphate (R01011, EC 2.7.1.29). Catalysed by triose/dihydroxyacetone kinase / FAD-AMP lyase (cyclizing): tkfc (117246081).
(S)-Malate <=> Pyruvate + CO2. (S)-Malate + NADP+ <=> Pyruvate + CO2 + NADPH + H+ (R00216, EC 1.1.1.40). Catalysed by malate dehydrogenase (oxaloacetate-decarboxylating)(NADP+): me3 (117251443), me1 (117266485).
D-Ribose 5-phosphate <=> 5-Phospho-alpha-D-ribose 1-diphosphate. ATP + D-Ribose 5-phosphate <=> AMP + 5-Phospho-alpha-D-ribose 1-diphosphate (R01049, EC 2.7.6.1). Catalysed by ribose-phosphate pyrophosphokinase: 117255611, prps1b (117261426).
2-Oxoglutarate <=> L-Glutamate. L-Glutamate + NADP+ + H2O <=> 2-Oxoglutarate + Ammonia + NADPH + H+ (R00248, EC 1.4.1.3). Catalysed by glutamate dehydrogenase (NAD(P)+): 117247261, 117248168.
Pyruvate => Acetyl-CoA. Pyruvate + CoA + NAD+ <=> Acetyl-CoA + CO2 + NADH + H+ (R00209, EC 1.2.1.104). Catalysed by pyruvate dehydrogenase E1 component subunit alpha: 117260131, pdha1b (117264617), pdha1a (117271228); pyruvate dehydrogenase E1 component subunit beta: pdhb (117257159); dihydrolipoyl dehydrogenase: dld; pyruvate dehydrogenase E2 component (dihydrolipoyllysine-residue acetyltransferase): dlat (117270819).
Butanoyl-CoA => Crotonoyl-CoA. Butanoyl-CoA + FAD <=> FADH2 + Crotonoyl-CoA (R01175, EC 1.3.3.6, 1.3.8.1). Catalysed by acyl-CoA oxidase: acox3, acox1; butyryl-CoA dehydrogenase: acads.
2-Oxoglutarate => Succinyl-CoA. 2-Oxoglutarate + CoA + NAD+ <=> Succinyl-CoA + CO2 + NADH + H+ (R08549, EC 1.2.1.105). Catalysed by 2-oxoglutarate dehydrogenase E1 component: ogdhl, ogdha, ogdhb; dihydrolipoyl dehydrogenase: dld; 2-oxoglutarate dehydrogenase E2 component (dihydrolipoamide succinyltransferase): dlst, 117270722.
alpha-D-Glucose 6-phosphate <=> beta-D-Fructose 6-phosphate (R02740, EC 5.3.1.9). Catalysed by glucose-6-phosphate isomerase: gpib, gpia.
L-Serine => Ammonia + Pyruvate. L-Serine <=> Pyruvate + Ammonia (R00220, EC 4.3.1.17, 4.3.1.19). Catalysed by threonine dehydratase: 117248039; L-serine/L-threonine ammonia-lyase: 117252874, sdsl (117266799).
Ammonia => Carbamoyl phosphate. 2 ATP + Ammonia + CO2 + H2O <=> 2 ADP + Orthophosphate + Carbamoyl phosphate (R00149, EC 6.3.4.16). Catalysed by carbamoyl-phosphate synthase (ammonia): cps1 (117251123).
D-Gluconic acid => 6-Phospho-D-gluconate. ATP + D-Gluconic acid <=> ADP + 6-Phospho-D-gluconate (R01737, EC 2.7.1.12). Catalysed by gluconokinase: 117263974.
Formaldehyde => Formate. S-Formylglutathione + H2O <=> Formate + Glutathione (R00527, EC 3.1.2.12). Catalysed by S-formylglutathione hydrolase: esd (117249784).
Formaldehyde => Formate. S-(Hydroxymethyl)glutathione + NAD+ <=> S-Formylglutathione + NADH + H+ (R06983, EC 1.1.1.284). Catalysed by S-(hydroxymethyl)glutathione dehydrogenase / alcohol dehydrogenase: 117250600, 117260478, 117261005, 117266820, 117266984, 117266985, 117266986, 117267274, 117267546.
D-Glucono-1,5-lactone => D-Gluconic acid. D-Glucono-1,5-lactone + H2O <=> D-Gluconic acid (R01519, EC 3.1.1.17). Catalysed by gluconolactonase: rgn (117249981).

[Modules complete in this genome]
Serine biosynthesis, glycerate-3P => serine (M00020)
Citrate cycle, first carbon oxidation, oxaloacetate => 2-oxoglutarate (M00010)
Citrate cycle, second carbon oxidation, 2-oxoglutarate => oxaloacetate (M00011)
Glycolysis, core module involving three-carbon compounds (M00002)
PRPP biosynthesis, ribose-5P => PRPP (M00005)
Pentose phosphate pathway, oxidative phase, glucose-6P => ribulose-5P (M00006)
Glycolysis (Embden-Meyerhof pathway), glucose => pyruvate (M00001)
Pentose phosphate pathway, non-oxidative phase, fructose-6P => ribose-5P (M00007)
Citrate cycle (TCA cycle, Krebs cycle) (M00009)
Propanoyl-CoA metabolism, propanoyl-CoA => succinyl-CoA (M00741)
Glycine cleavage system (M00621)
Pyruvate oxidation, pyruvate => acetyl-CoA (M00307)
